D-Glutamine and D-glutamate metabolism in Acinetobacter ursingii NIPH 706
Subsystem of 1217716.3 (emmamglass/ProbioticsAndWomensHealth), a genome-scale metabolic model of Acinetobacter ursingii NIPH 706. It holds 4 reactions and 10 genes.
The model file names no subsystems; reactions are grouped by the subsystem or pathway that their identifiers have in BiGG, VMH, KEGG or MetaCyc, so a group may be only a fragment of its pathway.
Identifiers like aug:URS_0958 are KEGG genes, often of other species, which seem to stand in for this genome's matching genes.

1. UDP-N-acetylmuramate:L-alanine ligase (ADP-forming) (rxn02286_c), EC 6.3.2.8
   L-Alanine + UDP-MurNAc + ATP => UDP-N-acetylmuramoyl-L-alanine + ADP + Phosphate + H+  (cytosol)
   Genes: aug:URS_0958 or mcg:GL4_0392 or dku:Desku_1156

2. UDP-N-acetylmuramoyl-L-alanine:D-glutamate ligase(ADP-forming) (rxn02008_c), EC 6.3.2.9
   UDP-N-acetylmuramoyl-L-alanine + ATP + D-Glutamate => UDP-N-acetylmuramoyl-L-alanyl-D-glutamate + ADP + Phosphate + H+  (cytosol)
   Genes: aug:URS_0748

3. Glutamate Racemase (rxn00193_c), EC 5.1.1.3
   L-Glutamate <=> D-Glutamate  (cytosol)
   Genes: aug:URS_1465

4. D-Glutamine amidohydrolase (rxn01153_c), EC 3.5.1.2, 3.5.1.35, 3.5.1.38
   D-Glutamine + H2O => NH3 + D-Glutamate  (cytosol)
   Genes: vba:IMCC26134_13785 or aug:URS_2093 or aug:URS_2403 or hht:F506_08165 or aii:E4K63_00950